Sphingolipid metabolism in Salmonella enterica subsp enterica serovar Typhimurium str STm4
Subsystem of AGORA2 Salmonella enterica subsp enterica serovar Typhimurium str STm4, a genome-scale metabolic model of Salmonella enterica subsp enterica serovar Typhimurium str STm4, version 2.01. It holds 8 reactions and 6 genes.

reaction | equation | compartment | EC | gene rule | PMID
N-Acetyl-D-galactosaminyl-(N-acetylneuraminyl)-D-galactosyl-D-glucosylceramide Hydrolase | N-Acetyl-D-galactosaminyl-1,4-beta-N-acetylneuraminyl-2,3-alpha-D- galactosyl-1,4-beta-D-glucosylceramide + Water <-> N-acetylneuraminate + GA2 | cytosol | - | WP_000871560.1 or B574_RS34155 | -
(N-Acetylneuraminyl)-D-galactosyl-D-glucosylceramide hydrolase | beta-D-Galactosyl-1,4-beta-D-glucosylceramide + N-acetylneuraminate <-> alpha-N-acetylneuraminosyl-(2->3)-beta-D-galactosyl-(1->4)-beta-D-glucosylceramide(1-) + Water | cytosol | - | WP_000871560.1 or B574_RS34155 | -
Sialidase, Cytosol (Neu2) | N-acetylneuraminosyl-D-galactosyl-N-acetyl-D-galactosaminyl-(N-acetylneuraminosyl)-D-galactosyl-D-glucosylceramide dianion + Water -> N-acetylneuraminate + ganglioside GM1 | cytosol | - | B574_RS34155 or WP_000871560.1 | -
Serine C-Palmitoyltransferase | proton + Palmitoyl-CoA (n-C16:0CoA) + L-serine -> (2S)-1-hydroxy-3-oxooctadecan-2-aminium + Carbon dioxide + Coenzyme A | cytosol | 2.3.1.50 | WP_000149714.1 | -
S-Adenosyl-L-Methionine:Methylethanolamine Phosphate N-Methyltransferase | N-methylethanolaminium phosphate(1-) + S-Adenosyl-L-methionine <-> Phosphodimethylethanolamine + S-Adenosyl-L-homocysteine + 2 proton | cytosol | 2.1.1.103 | WP_000138962.1 | -
S-Adenosyl-L-Methionine:Phosphodimethylethanolamine N-Methyltransferase | Phosphodimethylethanolamine + S-Adenosyl-L-methionine <-> S-Adenosyl-L-homocysteine + choline phosphate(1-) | cytosol | 2.1.1.103 | WP_000138962.1 | -
Sphingomyelin Phosphodiesterase | Water + sphingomyelin betaine -> choline phosphate(1-) + N-acylsphingosine + proton | cytosol | 3.1.4.12 | B574_RS36650 | -
Sphingomyelin Synthase (Homo Sapiens) | N-acylsphingosine + Phosphatidylcholine -> diglyceride + sphingomyelin betaine | cytosol | - | WP_000458893.1 | -

Genes: WP_000871560.1, B574_RS34155, B574_RS36650, WP_000149714.1, WP_000458893.1, WP_000138962.1